Path2Models BMID000000140448: Isoquinoline alkaloid biosynthesis
Organism: Coriobacterium glomerans (strain ATCC 49209 / DSM 20642 / JCM 10262 / PW2)
2 reactions and 1 gene.
The model assigns no subsystems; reactions are grouped by the KEGG pathway of their KEGG reaction, so a group may be only a fragment of its pathway. Arrows are two-way because the pipeline did not curate directions.

1. L-tyrosine:2-oxoglutarate aminotransferase (MNXR32524_i), EC 2.6.1.1, 2.6.1.5, 2.6.1.57, 2.6.1.9
   2-oxoglutarate + L-tyrosine zwitterion ⇌ 3-(4-hydroxyphenyl)pyruvate + L-glutamate  (intracellular)
   Genes: Corgl_0545
   KEGG R00734

2. L-Tyrosine:oxygen oxidoreductase (deaminating) (MNXR14134_i), EC 1.4.3.2
   H(+) + H2O + dioxygen + L-tyrosine zwitterion ⇌ H(+) + NH4(+) + 3-(4-hydroxyphenyl)pyruvate + hydrogen peroxide  (intracellular)
   Genes: Corgl_0545
   KEGG R00729